One subsystem of 1196172.3 (emmamglass/PATHGENN), a genome-scale metabolic model of Listeria monocytogenes serotype 4b str. 02-1289: 25 reactions and 34 genes.
The model file names no subsystems; reactions are grouped by the subsystem or pathway that their identifiers have in BiGG, VMH, KEGG or MetaCyc, so a group may be only a fragment of its pathway.
Gene identifiers with a prefix, such as paee:R70331_02005, appear to be sequence matches in KEGG and can belong to other species.

1. L-O-Phosphoserine phosphohydrolase, EC 3.1.3.3
   phosphoserine + H2O => Phosphate + L-Serine  (cytosol)
   Genes: paee:R70331_02005 or obj:EIO64_02585 or bsy:I653_06750 or fpl:Ferp_0598

2. L-Serine Ammonia-Lyase, EC 4.2.1.13, 4.3.1.17, 4.3.1.19
   L-Serine => NH3 + Pyruvate  (cytosol)
   Genes: lmf:LMOf2365_2014 or lmn:LM5578_2015 or lmf:LMOf2365_1840

3. L-Serine Hydro-Lyase (Adding Hydrogen Sulfide, L-Cysteine-Forming), EC 4.2.1.22
   H2S + L-Serine + H+ <=> L-Cysteine + H2O  (cytosol)
   Genes: pbf:CFX0092_A0187

4. CYSTATHIONINE-BETA-SYNTHASE-RXN, EC 4.2.1.22
   Homocysteine + L-Serine <=> (2R)-2-azaniumyl-4-{[(2R)-2-azaniumyl-2-carboxylatoethyl]sulfanyl}butanoate + H2O  (cytosol)
   Genes: pbf:CFX0092_A0187

5. Tryptophan Synthase, EC 4.2.1.20
   L-Serine + Indoleglycerol phosphate <=> H2O + L-Tryptophan + Glyceraldehyde3-phosphate  (cytosol)
   Genes: lmf:LMOf2365_1649 or lmf:LMOf2365_1650

6. 5,10-Methylenetetrahydrofolate:glycine hydroxymethyltransferase, EC 2.1.2.1
   L-Serine + Tetrahydrofolate <=> H2O + Glycine + 5-10-Methylenetetrahydrofolate  (cytosol)
   Genes: lmf:LMOf2365_2512 or rgl:CS053_14505

7. Rxn0-5234.M.Chlamyexp.L-Allo-Threonine, EC 4.1.2.48, 4.1.2.49, 4.1.2.5
   L-Allothreonine <=> Glycine + Acetaldehyde  (cytosol)
   Genes: lcp:LC55x_3629

8. Threonine Aldolase, EC 4.1.2.5
   L-Threonine <=> Glycine + Acetaldehyde  (cytosol)
   Genes: lcp:LC55x_3629

9. Glycine-Cleavage Complex (Lipoylprotein), Mitochondrial, EC 1.4.4.2
   Glycine + H+ + Lipoylprotein <=> S-Aminomethyldihydrolipoylprotein + CO2  (cytosol)
   Genes: lmog:BN389_13740 or lmf:LMOf2365_1366

10. S-Aminomethyldihydrolipoylprotein:(6S)-Tetrahydrofolate Aminomethyltransferase (Ammonia-Forming), EC 2.1.2.10
   Tetrahydrofolate + S-Aminomethyldihydrolipoylprotein <=> NH3 + 5-10-Methylenetetrahydrofolate + Dihydrolipolprotein  (cytosol)
   Genes: lmf:LMOf2365_1365

11. dihydrolipoylprotein:NAD+ oxidoreductase, EC 1.8.1.4
   Dihydrolipolprotein + NAD <=> Lipoylprotein + NADH + H+  (cytosol)
   Genes: lmf:LMOf2365_1388 or lmoe:BN418_1273

12. N2-acetyl-L-2,4-diaminobutanoate amidohydrolase, EC 3.5.1.-, 3.5.1.125
   (2S)-2-acetamido-4-aminobutanoate + H2O <=> Acetate + L-2,4-Diaminobutyrate  (cytosol)
   Genes: daa:AKL17_0185

13. Betaine-Aldehyde Dehydrogenase, EC 1.2.1.8
   Betaine aldehyde + H2O + NAD <=> BET + NADH + 2 H+  (cytosol)
   Genes: apra:G3A50_06285

14. P-Cumic Alcohol:Nadp+ Oxidoreductase, EC 1.2.1.8
   H2O + NADP + Betaine aldehyde <=> NADPH + 2 H+ + BET  (cytosol)
   Genes: apra:G3A50_06285

15. ATP:L-homoserine O-phosphotransferase, EC 2.7.1.39
   L-Homoserine + ATP => O-Phospho-L-homoserine + ADP + H+  (cytosol)
   Genes: lmf:LMOf2365_2518

16. O-Phospho-L-homoserine phospho-lyase (adding water), EC 4.2.3.1, 4.2.99.2
   H2O + O-Phospho-L-homoserine => Phosphate + L-Threonine  (cytosol)
   Genes: lmf:LMOf2365_2519

17. L-serine dehydratase, EC 4.3.1.19
   L-Threonine => NH3 + 2-Oxobutyrate  (cytosol)
   Genes: lmf:LMOf2365_2014

18. Homoserine Dehydrogenase, EC 1.1.1.3
   NAD + L-Homoserine <=> L-Aspartate4-semialdehyde + NADH + H+  (cytosol)
   Genes: lmf:LMOf2365_2520

19. Homoserine Dehydrogenase, EC 1.1.1.3
   NADP + L-Homoserine <=> NADPH + H+ + L-Aspartate4-semialdehyde  (cytosol)
   Genes: lmf:LMOf2365_2520

20. Aspartate-Semialdehyde Dehydrogenase, EC 1.2.1.11
   NADPH + H+ + 4-Phospho-L-aspartate <=> NADP + Phosphate + L-Aspartate4-semialdehyde  (cytosol)
   Genes: lmf:LMOf2365_1456 or kci:CKCE_0405

21. Aspartate Kinase, EC 2.7.2.4
   ATP + L-Aspartate <=> 4-Phospho-L-aspartate + ADP  (cytosol)
   Genes: lmf:LMOf2365_1455 or lmf:LMOf2365_1244 or lmf:LMOf2365_2345

22. Creatine amidinohydrolase, EC 3.5.3.3
   Creatine + H2O => Urea + Sarcosine  (cytosol)
   Genes: sace:GIY23_15095 or mamo:A6B35_32655

23. D-Glycerate Dehydrogenase, EC 1.1.1.26, 1.1.1.29, 1.1.1.81
   Glycerate + NAD <=> Hydroxypyruvate + NADH + H+  (cytosol)
   Genes: lmf:LMOf2365_0095 or kge:TQ33_0084

24. Phosphoglycerate Dehydrogenase, EC 1.1.1.95
   NAD + 3-Phosphoglycerate <=> 3-Phosphonooxypyruvate + NADH + H+  (cytosol)
   Genes: lmc:Lm4b_02797

25. 3Php Transaminase, EC 2.6.1.52
   2-Oxoglutarate + phosphoserine <=> L-Glutamate + 3-Phosphonooxypyruvate  (cytosol)
   Genes: lmf:LMOf2365_2816

Subsystem: Glycine, serine and threonine metabolism